A KEGG organism pathway
Organism: Yersinia pseudotuberculosis ATCC 6904 (Prokaryotes > Bacteria > Enterobacteria > Yersinia)
The steps and any description are KEGG's general ones. This genome's genes are matched to them by orthology.

Reactions:
* 5-Hydroxy-L-tryptophan => Serotonin. 5-Hydroxy-L-tryptophan <=> Serotonin + CO2 (R02701, EC 4.1.1.28). Catalysed by aromatic-L-amino-acid/L-tryptophan decarboxylase: DJ40_1004.
* L-Tryptophan => Tryptamine. L-Tryptophan <=> Tryptamine + CO2 (R00685, EC 4.1.1.105, 4.1.1.28). Catalysed by aromatic-L-amino-acid/L-tryptophan decarboxylase: DJ40_1004.
* 3-Hydroxyanthranilate => Cinnavalininate. 2 3-Hydroxyanthranilate + 4 Oxygen <=> Cinnavalininate + 2 Superoxide + 2 Hydrogen peroxide + 2 H+ (R02670, EC 1.11.1.21, 1.11.1.6). Catalysed by catalase: katA (DJ40_992); catalase-peroxidase: katG (DJ40_1562).
* 2-Oxoadipate => Glutaryl-CoA. 2-Oxoadipate + CoA + NAD+ <=> Glutaryl-CoA + CO2 + NADH + H+ (R01933, EC 1.2.1.-). Catalysed by dihydrolipoyl dehydrogenase: lpdA (DJ40_1657), DJ40_2305; 2-oxoglutarate dehydrogenase E2 component (dihydrolipoamide succinyltransferase): sucB (DJ40_1099).
* Crotonoyl-CoA => (S)-3-Hydroxybutanoyl-CoA. (S)-3-Hydroxybutanoyl-CoA <=> Crotonoyl-CoA + H2O (R03026, EC 4.2.1.17). Catalysed by 3-hydroxyacyl-CoA dehydrogenase / enoyl-CoA hydratase / 3-hydroxybutyryl-CoA epimerase: fadJ (DJ40_3908); 3-hydroxyacyl-CoA dehydrogenase / enoyl-CoA hydratase / 3-hydroxybutyryl-CoA epimerase / enoyl-CoA isomerase: fadB (DJ40_2154).
* (S)-3-Hydroxybutanoyl-CoA => Acetoacetyl-CoA. (S)-3-Hydroxybutanoyl-CoA + NAD+ <=> Acetoacetyl-CoA + NADH + H+ (R01975, EC 1.1.1.35). Catalysed by 3-hydroxyacyl-CoA dehydrogenase / enoyl-CoA hydratase / 3-hydroxybutyryl-CoA epimerase: fadJ; 3-hydroxyacyl-CoA dehydrogenase / enoyl-CoA hydratase / 3-hydroxybutyryl-CoA epimerase / enoyl-CoA isomerase: fadB.
* 5-Hydroxykynurenine => 5-Hydroxykynurenamine. 5-Hydroxykynurenamine + CO2 <=> 5-Hydroxykynurenine (R04909, EC 4.1.1.28). Catalysed by aromatic-L-amino-acid/L-tryptophan decarboxylase: DJ40_1004.

This pathway is Tryptophan metabolism - Yersinia pseudotuberculosis ATCC 6904.
KEGG pathway ypq00380
Class: Metabolism > Amino acid metabolism
